Histidine metabolism in Vibrio vulnificus YJ016
Subsystem of Vibrio vulnificus YJ016 (ModelSEED/ProjectNotebooks), a genome-scale metabolic model of Vibrio vulnificus YJ016. It holds 15 reactions and 15 genes.
The model file names no subsystems; reactions are grouped by the subsystem or pathway that their identifiers have in BiGG, VMH, KEGG or MetaCyc, so a group may be only a fragment of its pathway.

1. 4,5-Dihydro-4-oxo-5-imidazolepropanoate hydro-lyase (rxn02085), EC 4.2.1.49
   4-Imidazolone-5-propanoate <=> H2O + Urocanate  (cytosol)
   Genes: peg_2019

2. 4-imidazolone-5-propanoate amidohydrolase (rxn01642), EC 3.5.2.7
   4-Imidazolone-5-propanoate + H2O => N-Formimino-L-glutamate  (cytosol)
   Genes: peg_2017

3. 1-(5-Phospho-D-ribosyl)-ATP:pyrophosphate phosphoribosyl-transferase (rxn00789), EC 2.4.2.17
   PRPP + ATP => PPi + Phosphoribosyl-ATP  (cytosol)
   Genes: peg_1418

4. Phosphoribosyl-ATP pyrophosphohydrolase (rxn02834), EC 3.6.1.31
   H2O + Phosphoribosyl-ATP => PPi + Phosphoribosyl-AMP  (cytosol)
   Genes: peg_1425

5. 1-(5-phospho-D-ribosyl)-AMP 1,6-hydrolase (rxn02835), EC 3.5.4.19
   H2O + Phosphoribosyl-AMP <=> phosphoribosylformiminoaicar-phosphate  (cytosol)
   Genes: peg_1425

6. N-(5'-Phospho-D-ribosylformimino)-5-amino-1- (rxn03175), EC 5.3.1.16
   phosphoribosylformiminoaicar-phosphate <=> phosphoribulosylformimino-AICAR-phosphate  (cytosol)
   Genes: peg_1423

7. Imidazole-glycerol-3-phosphate synthase (rxn03135), EC 2.4.2.-, 4.1.3.-, 4.3.2.10
   phosphoribulosylformimino-AICAR-phosphate + L-Glutamine => H+ + D-erythro-imidazol-glycerol-phosphate + L-Glutamate + AICAR  (cytosol)
   Genes: peg_1424

8. N-Formimino-L-glutamate formiminohydrolase (rxn01639), EC 3.5.3.8
   Formamide + L-Glutamate => N-Formimino-L-glutamate + H2O  (cytosol)
   Genes: peg_5059

9. 5-Amino-2-oxopentanoate:2-oxoglutarate aminotransferase (rxn02320), EC 2.6.1.9
   2-Oxoglutarate + L-histidinol-phosphate <=> imidazole acetol-phosphate + L-Glutamate  (cytosol)
   Genes: peg_1420

10. D-erythro-1-(Imidazol-4-yl)glycerol 3-phosphate hydro-lyase (rxn02473), EC 4.2.1.19
   D-erythro-imidazol-glycerol-phosphate => H2O + imidazole acetol-phosphate  (cytosol)
   Genes: peg_1421

11. L-Histidinol-phosphate phosphohydrolase (rxn02160), EC 3.1.3.15
   H2O + L-histidinol-phosphate => H+ + Phosphate + L-Histidinol  (cytosol)
   Genes: peg_1421

12. L-Histidinol:NAD+ oxidoreductase (rxn02159), EC 1.1.1.23
   L-Histidinol + NAD <=> H+ + NADH + L-Histidinal  (cytosol)
   Genes: peg_1419

13. L-Histidinal:NAD+ oxidoreductase (rxn00863), EC 1.1.1.23
   H2O + L-Histidinal + NAD <=> 2 H+ + NADH + L-Histidine  (cytosol)
   Genes: peg_1419

14. L-Histidine ammonia-lyase (rxn00867), EC 4.3.1.3
   L-Histidine => Urocanate + NH3  (cytosol)
   Genes: peg_2020

15. Imidazole acetaldehyde:NAD+ oxidoreductase (rxn02853), EC 1.2.1.3
   H2O + Imidazole acetaldehyde + NAD <=> 2 H+ + 4-Imidazoleacetate + NADH  (cytosol)
   Genes: peg_2364 or peg_3886 or peg_1640 or peg_4668